Genome-scale model of Yarrowia lipolytica W29 (yhong075-sketch/iyali26_gem): Transport, ER membrane to mitochondrial membrane
Organism: Yarrowia lipolytica
4 reactions.

1. phosphatidate transport, ER membrane-mitochondrial membrane
   phosphatidate [endosomal membrane] ⇌ phosphatidate [mitochondrial membrane]

2. phosphatidyl-L-serine transport, ER membrane-mitochondrial membrane
   phosphatidyl-L-serine [endosomal membrane] ⇌ phosphatidyl-L-serine [mitochondrial membrane]

3. phosphatidylethanolamine transport, mitochondrial membrane-ER membrane
   phosphatidylethanolamine [mitochondrial membrane] ⇌ phosphatidylethanolamine [endosomal membrane]

4. phosphatidylcholine transport, ER membrane-mitochondrial membrane
   phosphatidylcholine [endosomal membrane] ⇌ phosphatidylcholine [mitochondrial membrane]
   MetaNetX MNXR156961